Phenylalanine metabolism in Mitsuokella multacida DSM 20544
Subsystem of AGORA 1.03 Mitsuokella multacida DSM 20544, a genome-scale metabolic model of Mitsuokella multacida DSM 20544. It holds 12 reactions and 14 genes.

1. L-Arogenate hydro-lyase (AROH), EC 4.2.1.51, 4.2.1.91
   L-Arogenate + H+ -> CO2 + H2O + L-phenylalanine  (cytosol)
   Genes: 500635.8.peg.1965

2. Phenylalanine Transaminase (PHETA1), EC 2.6.1.1, 2.6.1.5, 2.6.1.57
   2-Oxoglutarate + L-phenylalanine <-> L-glutamate(1-) + keto-phenylpyruvate  (cytosol)
   Genes: 500635.8.peg.1185

3. 3-deoxy-D-arabino-heptulosonate 7-phosphate synthetase (DDPA), EC 2.5.1.54
   D-Erythrose 4-phosphate + H2O + Phosphoenolpyruvate -> 2-Dehydro-3-deoxy-D-arabino-heptonate 7-phosphate + phosphate  (cytosol)
   Genes: 500635.8.peg.207 and 500635.8.peg.258

4. 3-dehydroquinate synthase (DHQS), EC 4.2.3.4
   2-Dehydro-3-deoxy-D-arabino-heptonate 7-phosphate -> 3-Dehydroquinate + phosphate  (cytosol)
   Genes: 500635.8.peg.1877

5. 3-dehydroquinate dehydratase, irreversible (DHQTi), EC 4.2.1.10
   3-Dehydroquinate -> 3-Dehydroshikimate + H2O  (cytosol)
   Genes: 500635.8.peg.922

6. shikimate dehydrogenase (SHK3Dr), EC 1.1.1.25, 1.1.1.282
   3-Dehydroshikimate + H+ + NADPH <-> NADP+ + Shikimate  (cytosol)
   Genes: 500635.8.peg.1050

7. shikimate kinase (SHKK), EC 2.7.1.71
   ATP + Shikimate -> ADP + H+ + Shikimate 5-phosphate  (cytosol)
   Genes: 500635.8.peg.1876

8. 3-phosphoshikimate 1-carboxyvinyltransferase (PSCVT), EC 2.5.1.19
   Phosphoenolpyruvate + Shikimate 5-phosphate <-> 5-O-(1-Carboxyvinyl)-3-phosphoshikimate + phosphate  (cytosol)
   Genes: 500635.8.peg.224

9. chorismate synthase (CHORS), EC 4.2.3.5
   5-O-(1-Carboxyvinyl)-3-phosphoshikimate -> chorismate + phosphate  (cytosol)
   Genes: 500635.8.peg.1875

10. chorismate mutase (CHORM), EC 5.4.99.5
   chorismate -> Prephenate  (cytosol)
   Genes: 500635.8.peg.1721

11. L-arogenate:2-oxoglutarate aminotransferase (LARGNAT)
   L-Arogenate + Oxaloacetate <-> L-aspartate(1-) + Prephenate  (cytosol)
   Genes: 500635.8.peg.1003 or 500635.8.peg.248

12. prephenate dehydratase (PPNDH), EC 4.2.1.51, 4.2.1.91
   H+ + Prephenate -> CO2 + H2O + keto-phenylpyruvate  (cytosol)
   Genes: 500635.8.peg.1965 or 500635.8.peg.669